One subsystem of I3M07 (sirno/misosoup), a genome-scale metabolic model of an organism or community that the file does not name: 4 reactions and 3 genes.
The model file names no subsystems; reactions are grouped by the subsystem or pathway that their identifiers have in BiGG, VMH, KEGG or MetaCyc, so a group may be only a fragment of its pathway.

- L-Alanine + H2O + NAD+ → H+ + NADH + Ammonium + Pyruvate in the cytosol. L-alanine dehydrogenase (EC 1.4.1.1), encoded by SEED_fig_6666666_304750_peg_1192.
- L-Aspartate 4-semialdehyde + H+ + NADPH + Putrescine → H2O + NADP+ + Carboxyspermidine in the cytosol. Carboxyspermidine dehydrogenase (EC 1.5.1.43), encoded by SEED_fig_6666666_304750_peg_4167.
- H+ + Carboxyspermidine → CO2 + Spermidine in the cytosol. Carboxynorspermidine decarboxylase (EC 4.1.1.96), encoded by SEED_fig_6666666_304750_peg_4168.
- N2-Acetyl-L-ornithine + L-Glutamate ⇌ N-Acetyl-L-glutamate + Ornithine in the cytosol. Ornithine transacetylase (EC 2.3.1.35), no gene assigned.

Subsystem: Amino Acid Metabolism